Organism: Saccharomyces cerevisiae S288C
Source: YMDB

## Proteins
Probable 1-acyl-sn-glycerol-3-phosphate acyltransferase (SLC1, YDL052C, P33333); Glycerol-3-phosphate O-acyltransferase 1 (GPT1, YBL011W, P32784); Glycerol-3-phosphate O-acyltransferase 2 (GPT2, YKR067W, P36148); Lysophospholipid acyltransferase (ALE1, YOR175C, Q08548); CDP-diacylglycerol--glycerol-3-phosphate 3-phosphatidyltransferase (PGS1, YCL004W, P25578); Phosphatidate cytidylyltransferase (CDS1, YBR029C, P38221); Cardiolipin synthase (CRD1, YDL142C, Q07560); Lipase 5 (TGL5, YOR081C, Q12043); Lipase 4 (TGL4, YKR089C, P36165); Phosphatidylglycerophosphatase GEP4, mitochondrial (GEP4, YHR100C, P38812); Taz1p (N1NWI7); Cld1p (N1P9W4); Mitochondrial distribution and morphology protein 35 (MDM35, YKL053C-A, O60200); Mitochondrial distribution and morphology protein 10 (MDM10, YAL010C, P18409); Maintenance of mitochondrial morphology protein 1 (MMM1, YLL006W, P41800); Mitochondrial distribution and morphology protein 34 (MDM34, YGL219C, P53083); Phosphatidate cytidylyltransferase, mitochondrial (TAM41, YGR046W, P53230); Protein UPS1, mitochondrial (UPS1, YLR193C, Q05776); Lysophosphatidic acid:oleoyl-CoA acyltransferase 1 (LOA1, YPR139C, Q06508); Mitochondrial distribution and morphology protein 12 (MDM12, YOL009C, Q92328)

## Metabolites
Coenzyme A; Glycerol 3-phosphate; Pyrophosphate; LPA(16:0/0:0); Cytidine triphosphate; Palmityl-CoA; Dihydroxyacetone phosphate; Cytidine monophosphate; NADPH; NADP; hexadec-2-enoyl-CoA; palmitoyl-CoA; hydron; water; phosphate; PA(16:0/16:1(9Z)); CL(10:0/12:0/18:1(11Z)/24:1(11Z)); 1-MLCL(0:0/16:0/16:0/16:0); 2-MLCL(16:0/16:0/16:0/0:0); CDP-DG(10:0/12:0); CDP-DG(18:1(11Z)/24:1(11Z)); PA(10:0/12:0); PGP(16:0/16:0); PG(16:0/16:0); Glycerone phosphate

## Reactions of these enzymes among the pathway's metabolites
1. PA(10:0/12:0) + Hydrogen Ion + Cytidine triphosphate => Pyrophosphate + CDP-DG(10:0/12:0); enzyme: Phosphatidate cytidylyltransferase (CDS1), Phosphatidate cytidylyltransferase, mitochondrial (TAM41)
2. CDP-DG(10:0/12:0) + Glycerol 3-phosphate => PGP(16:0/16:0) + Hydrogen Ion + Cytidine monophosphate; enzyme: CDP-diacylglycerol--glycerol-3-phosphate 3-phosphatidyltransferase (PGS1)
3. PGP(16:0/16:0) + water => phosphate + PG(16:0/16:0); enzyme: Phosphatidylglycerophosphatase GEP4, mitochondrial (GEP4)
4. PG(16:0/16:0) + CDP-DG(18:1(11Z)/24:1(11Z)) => Cytidine monophosphate + Hydrogen Ion + CL(10:0/12:0/18:1(11Z)/24:1(11Z)); enzyme: Cardiolipin synthase (CRD1)
5. CL(10:0/12:0/18:1(11Z)/24:1(11Z)) => 1-MLCL(0:0/16:0/16:0/16:0); enzyme: Cld1p (N1P9W4)
6. 2-MLCL(16:0/16:0/16:0/0:0) => CL(10:0/12:0/18:1(11Z)/24:1(11Z)); enzyme: Taz1p (N1NWI7)

Pathway: Cardiolipin Biosynthesis CL(10:0/12:0/18:1(11Z)/24:1(11Z)) (PW003871)